ModelinRefCondition_4hpro_LT (SystemsBioinformatics/cbmpy), a genome-scale metabolic model of an organism or community that the file does not name: subsystems with one or two reactions
The model file names no subsystems; reactions are grouped by the subsystem or pathway that their identifiers have in BiGG, VMH, KEGG or MetaCyc, so a group may be only a fragment of its pathway.

1. CTP synthase (NH3), EC 6.3.4.2
   ATP + Ammonium + UTP → ADP + 2 H+ + Phosphate + CTP  (cytosol)
Subsystem: Nucleotide Metabolism

1. Peptidoglycan subunit synthesis Synechocystis sp. PCC6803
   Undecaprenyl-diphospho-N-acetylmuramoyl-(N-acetylglucosamine)-L-ala-D-glu-meso-2,6-diaminopimeloyl-D-ala-D-ala → H+ + Peptidoglycan subunit of Synechocystis sp. PCC8603 + Undecaprenyl diphosphate  (cytosol)
2. Flypase
   Peptidoglycan subunit of Synechocystis sp. PCC8603 [cytosol] → Peptidoglycan subunit of Synechocystis sp. PCC8603 [periplasm]
Subsystem: Peptidoglycan biosynthesis

1. pyridoxine oxidase, EC 1.1.3.12, 1.4.3.5
   O2 + Pyridoxine ⇌ Hydrogen peroxide + Pyridoxal  (cytosol)
2. pyridoxine 5'-phosphate oxidase
   O2 + Pyridoxine 5'-phosphate ⇌ Hydrogen peroxide + Pyridoxal 5'-phosphate  (cytosol)
Subsystem: Vitamin B6 metabolism

1. succinate-semialdehyde dehydrogenase (NADP) reversible
   H2O + Nicotinamide adenine dinucleotide phosphate + Succinic semialdehyde ⇌ 2 H+ + Nicotinamide adenine dinucleotide phosphate - reduced + Succinate  (cytosol)
2. HCO3 equilibration reaction, EC 4.2.1.1
   CO2 + H2O ⇌ H+ + Bicarbonate  (cytosol)
Subsystem: Butanoate metabolism

1. glycerate kinase, EC 2.7.1.31
   ATP + (R)-Glycerate → ADP + H+ + 3-Phospho-D-glycerate  (cytosol)
2. glyoxalate carboligase, EC 4.1.1.47
   H+ + 2 Glyoxylate → CO2 + 2-Hydroxy-3-oxopropanoate  (cytosol)
Subsystem: Glyoxylate Metabolism

1. Precorrin 5 <=> Precorrin 6X, EC 2.1.1.152
   H2O + S-Adenosyl-L-methionine + Precorrin 5 → H+ + Acetate + S-Adenosyl-L-homocysteine + Precorrin 6A  (cytosol)
2. precorrin-8X methylmutase, EC 5.4.99.61
   H+ + Precorrin 8 → Hydrogenobyrinate  (cytosol)
Subsystem: Cofactor biosynthesis: Vitamin B12

1. 6-pyruvoyltetrahydropterin synthase, EC 4.2.3.12
   2-Amino-4-hydroxy-6-(erythro-1,2,3-trihydroxypropyl)dihydropteridine triphosphate → Inorganic triphosphate + 6-Pyruvoyl-5,6,7,8-tetrahydropterin  (cytosol)
Subsystem: Tetrahydrobiopterin

1. catalase, EC 1.11.1.21, 1.11.1.6
   2 Hydrogen peroxide → O2 + 2 H2O  (cytosol)
Subsystem: ROS Detoxification

1. Heme oxygenase 1, EC 1.14.99.3
   5 H+ + 3 O2 + 3 Nicotinamide adenine dinucleotide phosphate - reduced + Protoheme → 3 H2O + 3 Nicotinamide adenine dinucleotide phosphate + Biliverdin + Fe2+ + Carbon monoxide  (cytosol)
2. Nad(p)h biliverdin reductase, EC 1.3.1.24
   H+ + Nicotinamide adenine dinucleotide phosphate - reduced + Biliverdin → Nicotinamide adenine dinucleotide phosphate + Bilirubin  (cytosol)
Subsystem: Heme Degradation

1. acetoacetyl CoA reductase, EC 1.1.1.36
   H+ + Nicotinamide adenine dinucleotide phosphate - reduced + Acetoacetyl-CoA → Nicotinamide adenine dinucleotide phosphate + (R)-3-Hydroxybutyryl-CoA  (cytosol)
2. PHB synthetasa
   (R)-3-Hydroxybutyryl-CoA + Growing PHB granule → Coenzyme A + PHB granule  (cytosol)
Subsystem: PHB byosynthesis

1. polyphosphate kinase
   ATP + Diphosphate ⇌ ADP + Inorganic triphosphate  (cytosol)
Subsystem: Respiration

1. Ribulose-bisphosphate carboxylase, EC 1.13.11, 4.1.1.39
   O2 + D-Ribulose 1,5-bisphosphate → 2 H+ + 3-Phospho-D-glycerate + 2-Phosphoglycolate  (cytosol)
Subsystem: Carbon fixation

1. Pyruvate dehydrogenase (dihydrolipoamide dehydrogenase) reversible, EC 1.8.1, 1.8.1.4
   Nicotinamide adenine dinucleotide + Dihydrolipoamide ⇌ H+ + Nicotinamide adenine dinucleotide - reduced + Lipoamide  (cytosol)
Subsystem: TCA cycle

1. puta3, EC 1.2.1.88, 1.5.1.12
   Nicotinamide adenine dinucleotide + H2O + L-Glutamate 5-semialdehyde → 2 H+ + Nicotinamide adenine dinucleotide - reduced + L-Glutamate  (cytosol)
Subsystem: Amino Acid Metabolism

1. ferredoxin-sulfite reductase, EC 1.8.7.1
   8 H+ + 6 Reduced ferredoxin + Sulfite → 3 H2O + 6 Oxidized ferredoxin + Hydrogen sulfide  (cytosol)
Subsystem: Sulfur Cysteine and methionine metabolism

1. nucleoside-diphosphate kinase (ATP_dIDP), EC 2.7.4.6
   ATP + dIDP ⇌ ADP + dITP  (cytosol)
2. sulfate adenylyltransferase, EC 2.7.7.4
   ATP + H+ + Sulfate → Diphosphate + Adenosine 5'-phosphosulfate  (cytosol)
Subsystem: Nucleotides

1. Cyanophycinase
   2 H2O + Cyanophycin (multi-Larginyl-poli [L--aspartic acid]) polimer (n+2) → L-Aspartate + L-Arginine + Cyanophycin (multi-Larginyl-poli [L--aspartic acid]) polimer (n)  (cytosol)
2. Cyanophycin sinthetase
   2 ATP + L-Aspartate + L-Arginine + Cyanophycin (multi-Larginyl-poli [L--aspartic acid]) polimer (n) → 2 ADP + 2 H+ + 2 Phosphate + Cyanophycin (multi-Larginyl-poli [L--aspartic acid]) polimer (n+2)  (cytosol)
Subsystem: cyanophycin metabolism

1. glycerol-3-phosphate dehydrogenase (FAD), EC 1.1.5.3, 1.1.99.5
   Flavin adenine dinucleotide oxidized [cytosol] + Glycerol 3-phosphate [cytosol] → Dihydroxyacetone phosphate [cytosol] + FADH2 [extracellular space]
2. ribulose-bisphosphate carboxylase, EC 4.1.1.39
   CO2 + H2O + D-Ribulose 1,5-bisphosphate → 2 H+ + 2 3-Phospho-D-glycerate  (cytosol)
Subsystem: Central Metabolism

1. squalene mutase (cyclizing), EC 5.4.99.17
   Squalene → Diploptene  (cytosol)
2. squalene mutase (cyclizing), EC 4.2.1.129
   H2O + Squalene → Diplopterol  (cytosol)
Subsystem: Steroid biosynthesis

1. nucleoside-diphosphate kinase (ATP_IDP), EC 2.7.4.6
   ATP + IDP ⇌ ADP + ITP  (cytosol)
2. adenine phosphoribosyltransferase, EC 2.4.2.7
   Diphosphate + 5-Amino-1-(5-Phospho-D-ribosyl)imidazole-4-carboxamide ⇌ 5-Phospho-alpha-D-ribose 1-diphosphate + C04051  (cytosol)
Subsystem: Purine metabolism

1. Squalene synthase, EC 2.5.1.21
   H+ + Nicotinamide adenine dinucleotide phosphate - reduced + 2 Farnesyl diphosphate → Nicotinamide adenine dinucleotide phosphate + 2 Diphosphate + Squalene  (cytosol)
Subsystem: Sterol Metabolism

1. beta-Aminopropion aldehyde_NAD+ oxidoreductase
   Nicotinamide adenine dinucleotide + H2O + beta-Aminopropion aldehyde → 2 H+ + Nicotinamide adenine dinucleotide - reduced + beta-Alanine  (cytosol)
Subsystem: beta-Alanine metabolism

1. pyridoxal oxidase, EC 1.4.3.5
   0.5 O2 + 2 H2O + Ammonium + Pyridoxal ⇌ 2 Hydrogen peroxide + Pyridoxamine  (cytosol)
Subsystem: Pyridoxine Metabolism

1. NMN synthetase, EC 2.4.2.12
   H+ + 5-Phospho-alpha-D-ribose 1-diphosphate + Nicotinamide → Diphosphate + NMN  (cytosol)
2. NAD synthase (glutamine-hydrolysing), EC 6.3.5.1
   ATP + H2O + L-Glutamine + Deamino-NAD+ → H+ + Nicotinamide adenine dinucleotide + Diphosphate + L-Glutamate + AMP  (cytosol)
Subsystem: NAD Metabolism

1. pyruvate kinase(5), EC 2.7.1.40
   H+ + Phosphoenolpyruvate + IDP → Pyruvate + ITP  (cytosol)
2. dCTP deaminase, EC 3.5.4.13
   H+ + H2O + CTP → Ammonium + UTP  (cytosol)
Subsystem: Pyrimidine metabolism

1. Bidirectional [NiFe] Hydrogenase, EC 1.12.1.3, 1.12.1.5
   H+ + Nicotinamide adenine dinucleotide phosphate - reduced ⇌ Nicotinamide adenine dinucleotide phosphate + H2  (cytosol)
Subsystem: Hydrogen production

1. pyruvate dehydrogenase (lipoamide), EC 1.2.4.1
   H+ + Pyruvate + Lipoamide → CO2 + S-Acetyldihydrolipoamide  (cytosol)
2. pyruvate dehydrogenase (dihydrolipoamide) reversible, EC 2.3.1.12, 2.3.1.168
   Coenzyme A + S-Acetyldihydrolipoamide ⇌ Acetyl-CoA + Dihydrolipoamide  (cytosol)
Subsystem: Gluconeogenesis

1. aspartate kinase, irreversible
   ATP + L-Aspartate → ADP + 4-Phospho-L-aspartate  (cytosol)
2. homoserine dehydrogenase (NADH)
   Nicotinamide adenine dinucleotide + L-Homoserine ⇌ H+ + Nicotinamide adenine dinucleotide - reduced + L-Aspartate 4-semialdehyde  (cytosol)
Subsystem: Glycine, serine, alanine, and threonine metabolism

1. decaprenyl synthase, EC 2.5.1.91
   Farnesyl diphosphate + 7 Isopentenyl diphosphate → 7 Diphosphate + all trans Decaprenyl diphosphate  (cytosol)
2. undecaprenyl-diphosphate synthase
   Isopentenyl diphosphate + all trans Decaprenyl diphosphate → Diphosphate + Undecaprenyl diphosphate  (cytosol)
Subsystem: Polyprenyl Metabolism

1. Phenylpyruvate_oxygen oxidoreductase (hydroxylating,decarboxylating), EC 1.13.11.27
   O2 + Phenylpyruvate → CO2 + 2-Hydroxyphenylacetate  (cytosol)
Subsystem: Phenylalanine metabolism

1. Bicarbonate transport via diffusion (extracellular to periplasm)
   Bicarbonate [extracellular space] ⇌ Bicarbonate [periplasm]
Subsystem: Transport, Outer Membrane

1. sucrose phosphate synthase, EC 2.4.1.14
   D-Fructose 6-phosphate + UDPglucose → H+ + UDP + Sucrose 6-phosphate  (cytosol)
2. sucrose-phosphate phosphatase, EC 3.1.3.24
   H2O + Sucrose 6-phosphate → Phosphate + Sucrose  (cytosol)
Subsystem: Glycogen and sucrose metabolism

1. 3,4-Dihydroxyphenylethyleneglycol_NAD+ oxidoreductase, EC 1.1.1.1
   H+ + 3,4-Dihydroxymandelaldehyde + Nicotinamide adenine dinucleotide - reduced ⇌ 3,4-Dihydroxyphenylethyleneglycol + Nicotinamide adenine dinucleotide  (cytosol)
2. 4-Hydroxyphenylpyruvate_oxygen oxidoreductase, EC 1.13.11.27
   3-(4-Hydroxyphenyl)pyruvate + O2 → CO2 + Homogentisate  (cytosol)
Subsystem: Tyrosine metabolism

1. farnesyltranstransferase, EC 2.5.1.29
   Farnesyl diphosphate + Isopentenyl diphosphate → Diphosphate + Geranylgeranyl diphosphate  (cytosol)
Subsystem: Cholesterol metabolism

1. thiazole synthesis from xylulose
   Oxidized ferredoxin + L-Cysteine + L-Tyrosine + 1-deoxy-D-xylulose → H+ + CO2 + H2O + Pyruvate + Ammonium + Reduced ferredoxin + 4-Hydroxy-benzyl alcohol + 4-Methyl-5-(2-hydroxyethyl)-thiazole  (cytosol)
Subsystem: Thiamin Biosynthesis

1. 4-amino-5-hydroxymethyl-2-methylpyrimidine synthetase
   2 H+ + 5-amino-1-(5-phospho-D-ribosyl)imidazole → Phosphate + 4-Amino-5-hydroxymethyl-2-methylpyrimidine + Glycolaldehyde  (cytosol)
Subsystem: Thiamine metabolism

1. 4'-Phosphopantothenate:L-cysteine ligase, EC 6.3.2, 6.3.2.5
   ATP + L-Cysteine + D-4'-Phosphopantothenate → H+ + Diphosphate + AMP + N-((R)-4-Phosphopantothenoyl)-L-cysteine  (cytosol)
Subsystem: CoA Biosynthesis

1. co transport via diffusion (extracellular to periplasm)
   Carbon monoxide [extracellular space] ⇌ Carbon monoxide [periplasm]
Subsystem: Transport, extracellular

1. arginase, EC 3.5.3.1
   H2O + L-Arginine → Urea + Ornithine  (cytosol)
Subsystem: Urea cycle/amino group metabolism

1. phosphoribulokinase, EC 2.7.1.19
   ATP + D-Ribulose 5-phosphate → ADP + H+ + D-Ribulose 1,5-bisphosphate  (cytosol)
Subsystem: Calvin cycle/Pentose phosphate pathway

1. dihydroneopterin aldolase
   Dihydroneopterin → Glycolaldehyde + 2-Amino-4-hydroxy-6-hydroxymethyl-7,8-dihydropteridine  (cytosol)
2. Dihydropteroate synthase
   4-Aminobenzoate + 2-Amino-4-hydroxy-6-hydroxymethyl-7,8-dihydropteridine → H2O + Dihydropteroate  (cytosol)
Subsystem: Folate biosynthesis

1. Nucleoside-triphosphatase (ATP), EC 3.6.1.15, 3.6.1.3, 3.6.1.5
   ATP + H2O → ADP + Phosphate + H+  (cytosol)
Subsystem: Biomass and maintenance functions

1. UTP-glucose-1-phosphate uridylyltransferase
   H+ + UTP + D-Glucose 1-phosphate ⇌ Diphosphate + UDPglucose  (cytosol)
2. galactokinase
   ATP + D-Galactose → ADP + H+ + alpha-D-Galactose 1-phosphate  (cytosol)
Subsystem: Galactose metabolism

1. phosphoribosylaminoimidazole carboxylase, EC 4.1.1.21
   CO2 + 5-amino-1-(5-phospho-D-ribosyl)imidazole ⇌ H+ + 5-amino-1-(5-phospho-D-ribosyl)imidazole-4-carboxylate  (cytosol)
Subsystem: IMP Biosynthesis

1. Urea transport via ABC system (periplasm)
   ATP [cytosol] + H2O [cytosol] + Urea [periplasm] → ADP [cytosol] + H+ [cytosol] + Phosphate [cytosol] + Urea [cytosol]
Subsystem: Transport, ABC system

1. threonine-phosphate decarboxylase
   H+ + L-Threonine O-3-phosphate → CO2 + D-1-Aminopropan-2-ol O-phosphate  (cytosol)
Subsystem: Vitamin B12 metabolism

1. pantetheine-phosphate adenylyltransferase
   ATP + H+ + Pantetheine 4'-phosphate ⇌ Diphosphate + Dephospho-CoA  (cytosol)
Subsystem: COA SYNTHESIS

1. aldehyde dehydrogenase (indole-3-acetaldehyde, NAD), EC 1.2.1.3
   Nicotinamide adenine dinucleotide + H2O + Indole-3-acetaldehyde → 2 H+ + Nicotinamide adenine dinucleotide - reduced + Indole-3-acetate  (cytosol)
Subsystem: Tryptophan metabolism

1. UDP-N-acetylmuramoyl-L-alanyl-D-glutamyl-L-lysyl-D-alanyl-D-alanine synthetase (gamma-glutamate), EC 6.3.2.10
   ATP + D-Alanyl-D-alanine + Reduced ferredoxin + UDP-N-acetylmuramoyl-L-alanyl-gamma-D-glutamyl-L-lysine → ADP + Phosphate + Oxidized ferredoxin + UDP-N-acetylmuramoyl-L-alanyl-gamma-D-glutamyl-L-lysyl-D-alanyl-D-alanine  (cytosol)
Subsystem: Peptidoglycan Metabolism

1. glutathione peridoxase
   Hydrogen peroxide + 2 Reduced glutathione ⇌ 2 H2O + Oxidized glutathione  (cytosol)
2. glutathione hydralase (periplasmic), EC 3.4.19, 3.4.19.13
   H2O + Reduced glutathione → L-Glutamate + Cys-Gly  (cytosol)
Subsystem: Glutathione metabolism

1. phosphoglycerate dehydrogenase reversible, EC 1.1.1.95
   Nicotinamide adenine dinucleotide + 3-Phospho-D-glycerate → H+ + Nicotinamide adenine dinucleotide - reduced + 3-Phosphohydroxypyruvate  (cytosol)
2. glycine hydroxymethyltransferase, reversible, EC 2.1.2.1
   5,6,7,8-Tetrahydrofolate + L-Serine ⇌ H2O + Glycine + 5,10-Methylenetetrahydrofolate  (cytosol)
Subsystem: Glycine and Serine Metabolism

1. cobaltochelatase, EC 6.6.1.2
   ATP + H2O + Co2+ + Hydrogenobyrinate a,c diamide → ADP + 2 H+ + Phosphate + Cob(II)yrinate a,c diamide  (cytosol)
Subsystem: Cofactor and Prosthetic Group Biosynthesis, Porphyrin and Chlorophyll Metabolism

1. glutamate-1-semialdehyde aminotransferase
   L-Glutamate 1-semialdehyde → 5-Amino-4-oxopentanoate  (cytosol)
Subsystem: Heme synthesis

1. myo-Inositol-1-phosphate synthase, EC 5.5.1.4
   D-Glucose 6-phosphate → 1D-myo-Inositol 1-phosphate  (cytosol)
Subsystem: Inositol phosphate metabolism

1. geranylgeranyl diphosphate reductase, EC 1.3.1.83
   3 H+ + 3 Nicotinamide adenine dinucleotide phosphate - reduced + Geranylgeranyl diphosphate → 3 Nicotinamide adenine dinucleotide phosphate + Phytyl diphosphate  (cytosol)
Subsystem: Terpenoid Biosynthesis

1. Anthranilate synthase 2, EC 4.1.3.27
   chorismate + Ammonium → H+ + Pyruvate + H2O + Anthranilate  (cytosol)
Subsystem: Phenylalanine, tyrosine and tryptophan biosynthesis

1. D-Glyceraldehyde dehydrogenase, EC 1.2.1.3
   Nicotinamide adenine dinucleotide + H2O + D-Glyceraldehyde ⇌ 2 H+ + Nicotinamide adenine dinucleotide - reduced + (R)-Glycerate  (cytosol)
Subsystem: Glycerolipid metabolism

1. demethylphylloquinone methyltransferase, EC 2.1.1.163
   S-Adenosyl-L-methionine + Demethylphylloquinone → H+ + S-Adenosyl-L-homocysteine + Phylloquinone  (cytosol)
Subsystem: Phylloquinone biosynthesis

1. L-serine ammonia-lyase, EC 4.3.1.15, 4.3.1.17, 4.3.1.19
   L-Serine → Pyruvate + Ammonium  (cytosol)
Subsystem: Glycine, serine and threonine metabolism

1. serine O-acetyltransferase, irreversible
   Acetyl-CoA + L-Serine → Coenzyme A + O-Acetyl-L-serine  (cytosol)
Subsystem: Methionine and cysteine metabolism

1. phosphoribosylglycinamide synthetase
   ATP + Glycine + 5-Phospho-beta-D-ribosylamine → ADP + H+ + Phosphate + N1-(5-Phospho-D-ribosyl)glycinamide  (cytosol)
2. phosphoribosylaminoimidazolesuccinocarboxamide synthase
   ATP + L-Aspartate + 5-amino-1-(5-phospho-D-ribosyl)imidazole-4-carboxylate ⇌ ADP + H+ + Phosphate + (S)-2-[5-Amino-1-(5-phospho-D-ribosyl)imidazole-4-carboxamido]succinate  (cytosol)
Subsystem: Purine synthesis

1. urease, EC 3.5.1.5
   2 H+ + H2O + Urea → CO2 + 2 Ammonium  (cytosol)
Subsystem: UREA CYCLE

1. oxalate decarboxylase, EC 4.1.1.2
   H+ + Oxalate → CO2 + Formate  (cytosol)
Subsystem: Photorespiration/Glyoxylate Degredation

1. O2 transport (diffusion), lumen
   O2 [thylakoid lumen] ⇌ O2 [cytosol]
2. H2O transport via diffusion (tilacoid)
   H2O [thylakoid lumen] ⇌ H2O [cytosol]
Subsystem: Transport: Thylakoid Membrane

1. UDP-N-acetyl-D-glucosamine 2-epimerase (Hydrolysis), EC 3.2.1.183, 5.1.3.14, 5.1.3.7
   H2O + UDP-N-acetyl-D-glucosamine ⇌ H+ + UDP + N-Acetyl-D-mannosamine  (cytosol)
Subsystem: Aminosugar metabolism

1. Acetolactate decarboxylase, EC 4.1.1.5
   (S)-2-Acetolactate + H+ ⇌ CO2 + R-Acetoin  (cytosol)
Subsystem: Carbohydrate Metabolism